A KEGG organism pathway
Organism: Acinetobacter sp. LUNF3 (Prokaryotes > Bacteria > other Gammaproteobacteria > Acinetobacter)
Derived from the reference map by orthology, which does not show that the pathway is active here.
Only part of this genome's gene assignments is listed here.

## Reactions
L-Methionine => S-Adenosyl-L-methionine. Orthophosphate + Diphosphate + S-Adenosyl-L-methionine <=> ATP + L-Methionine + H2O (R00177, EC 2.5.1.6). Catalysed by S-adenosylmethionine synthetase: metK (MN200_07095).
3-Dehydroshikimate => 3,5-Dehydroshikimate. 3-Dehydroshikimate + NADP+ <=> 3,5-Dehydroshikimate + NADPH + H+ (R12885, EC 1.1.1.25). Catalysed by shikimate dehydrogenase: aroE (MN200_14335).

This pathway is Biosynthesis of various plant secondary metabolites - Acinetobacter sp. LUNF3.
KEGG pathway acif00999
Class: Metabolism > Biosynthesis of other secondary metabolites
